# Microbial metabolism in diverse environments - Agromyces archimandritae (part 1 of 2)
KEGG pathway aarc01120
Organism: Agromyces archimandritae (Prokaryotes > Bacteria > Actinomycetota > Agromyces)
Genes are placed on KEGG's reference pathway by orthology. The organism may not use every step.
Class: Pathway map

Pentose phosphate pathway (Pentose phosphate cycle) (module M00004, complete in this genome):
1. beta-D-Glucose 6-phosphate <=> D-Glucono-1,5-lactone 6-phosphate. beta-D-Glucose 6-phosphate + NADP+ <=> D-Glucono-1,5-lactone 6-phosphate + NADPH + H+ (R02736, EC 1.1.1.363, 1.1.1.49). Catalysed by glucose-6-phosphate 1-dehydrogenase: G127AT_15670. Alternatively: beta-D-Glucose 6-phosphate + NAD+ <=> D-Glucono-1,5-lactone 6-phosphate + NADH + H+ (R10907, EC 1.1.1.363). Catalysed by glucose-6-phosphate 1-dehydrogenase: G127AT_15670.
2. D-Glucono-1,5-lactone 6-phosphate <=> 6-Phospho-D-gluconate. D-Glucono-1,5-lactone 6-phosphate + H2O <=> 6-Phospho-D-gluconate (R02035, EC 3.1.1.31). Catalysed by 6-phosphogluconolactonase: pgl (G127AT_15660); 6-phosphogluconolactonase: G127AT_11955.
3. 6-Phospho-D-gluconate <=> D-Ribulose 5-phosphate. 6-Phospho-D-gluconate + NADP+ <=> D-Ribulose 5-phosphate + CO2 + NADPH + H+ (R01528, EC 1.1.1.44). Catalysed by 6-phosphogluconate dehydrogenase: gndA (G127AT_12715). Alternatively: 6-Phospho-D-gluconate + NAD+ <=> D-Ribulose 5-phosphate + CO2 + NADH + H+ (R10221, EC 1.1.1.343). Catalysed by 6-phosphogluconate dehydrogenase: gndA.
4. D-Ribulose 5-phosphate <=> D-Xylulose 5-phosphate (R01529, EC 5.1.3.1). Catalysed by ribulose-phosphate 3-epimerase: rpe (G127AT_15500).
5. From the product of step 3: D-Ribulose 5-phosphate <=> D-Ribose 5-phosphate. D-Ribose 5-phosphate <=> D-Ribulose 5-phosphate (R01056, EC 5.3.1.6). Catalysed by ribose 5-phosphate isomerase B: G127AT_01560, G127AT_15070.
6. D-Ribose 5-phosphate + D-Xylulose 5-phosphate <=> Sedoheptulose 7-phosphate + D-Glyceraldehyde 3-phosphate. Sedoheptulose 7-phosphate + D-Glyceraldehyde 3-phosphate <=> D-Ribose 5-phosphate + D-Xylulose 5-phosphate (R01641, EC 2.2.1.1). Catalysed by transketolase: G127AT_15685.
7. Sedoheptulose 7-phosphate + D-Glyceraldehyde 3-phosphate <=> D-Erythrose 4-phosphate + D-Fructose 6-phosphate (R08575, EC 2.2.1.2). Catalysed by transaldolase: tal (G127AT_15680).
8. D-Erythrose 4-phosphate + D-Xylulose 5-phosphate <=> D-Fructose 6-phosphate + D-Glyceraldehyde 3-phosphate. D-Fructose 6-phosphate + D-Glyceraldehyde 3-phosphate <=> D-Erythrose 4-phosphate + D-Xylulose 5-phosphate (R01067, EC 2.2.1.1). Catalysed by transketolase: G127AT_15685.
9. D-Fructose 6-phosphate <=> alpha-D-Glucose 6-phosphate. alpha-D-Glucose 6-phosphate <=> D-Fructose 6-phosphate (R13199, EC 5.3.1.9). Catalysed by glucose-6-phosphate isomerase: G127AT_15675.
10. alpha-D-Glucose 6-phosphate <=> beta-D-Glucose 6-phosphate (R02739, EC 5.3.1.9). Catalysed by glucose-6-phosphate isomerase: G127AT_15675.

Methylcitrate cycle (module M00982, complete in this genome):
1. Oxaloacetate + Propanoyl-CoA <=> 2-Methylcitrate. Reaction R00931. No gene is listed for this step.
2. 2-Methylcitrate <=> 2-Methyl-trans-aconitate. Reaction R11263. No gene is listed for this step.
3. 2-Methyl-trans-aconitate <=> (Z)-But-2-ene-1,2,3-tricarboxylate. Reaction R11264. No gene is listed for this step.
- Alternative to steps 2-3: 2-Methylcitrate <=> (Z)-But-2-ene-1,2,3-tricarboxylate. 2-Methylcitrate <=> (Z)-But-2-ene-1,2,3-tricarboxylate + H2O (R04424, EC 4.2.1.79). Catalysed by 2-methylcitrate dehydratase: G127AT_08760.
4. (Z)-But-2-ene-1,2,3-tricarboxylate <=> (2S,3R)-3-Hydroxybutane-1,2,3-tricarboxylate. (2S,3R)-3-Hydroxybutane-1,2,3-tricarboxylate <=> (Z)-But-2-ene-1,2,3-tricarboxylate + H2O (R04425, EC 4.2.1.99). Catalysed by aconitate hydratase A / 2-methylisocitrate dehydratase: acnA (G127AT_15165).
5. (2S,3R)-3-Hydroxybutane-1,2,3-tricarboxylate <=> Succinate. (2S,3R)-3-Hydroxybutane-1,2,3-tricarboxylate <=> Pyruvate + Succinate (R00409, EC 4.1.3.30). Catalysed by isocitrate/methylisocitrate lyase: aceA (G127AT_10255); methylisocitrate lyase: prpB (G127AT_08765).
6. Succinate <=> Fumarate. Quinone + Succinate <=> Hydroquinone + Fumarate (R02164, EC 1.3.5.1). Catalysed by succinate dehydrogenase flavoprotein subunit: G127AT_03595; succinate dehydrogenase iron-sulfur subunit: G127AT_03600; succinate dehydrogenase cytochrome b subunit: sdhC (G127AT_03585); succinate dehydrogenase membrane anchor subunit: G127AT_03590.
7. Fumarate <=> (S)-Malate. (S)-Malate <=> Fumarate + H2O (R01082, EC 4.2.1.2). Catalysed by fumarate hydratase, class II: G127AT_12920.
8. (S)-Malate <=> Oxaloacetate. (S)-Malate + NAD+ <=> Oxaloacetate + NADH + H+ (R00342, EC 1.1.1.37). Catalysed by malate dehydrogenase: G127AT_05105. Alternatively: (S)-Malate + Quinone <=> Oxaloacetate + Hydroquinone (R00361, EC 1.1.5.4). Catalysed by malate dehydrogenase (quinone): G127AT_11315.

Ectoine biosynthesis, aspartate => ectoine (module M00033, complete in this genome):
1. L-Aspartate <=> 4-Phospho-L-aspartate. ATP + L-Aspartate <=> ADP + 4-Phospho-L-aspartate (R00480, EC 2.7.2.4). Catalysed by aspartate kinase: G127AT_11280.
2. 4-Phospho-L-aspartate <=> L-Aspartate 4-semialdehyde. L-Aspartate 4-semialdehyde + Orthophosphate + NADP+ <=> 4-Phospho-L-aspartate + NADPH + H+ (R02291, EC 1.2.1.11). Catalysed by aspartate-semialdehyde dehydrogenase: G127AT_11285.
3. L-Aspartate 4-semialdehyde <=> L-2,4-Diaminobutanoate. L-Glutamate + L-Aspartate 4-semialdehyde <=> 2-Oxoglutarate + L-2,4-Diaminobutanoate (R06977, EC 2.6.1.76). Catalysed by diaminobutyrate-2-oxoglutarate transaminase: ectB (G127AT_12655).
4. L-2,4-Diaminobutanoate <=> N(gamma)-Acetyldiaminobutyrate. L-2,4-Diaminobutanoate + Acetyl-CoA <=> N(gamma)-Acetyldiaminobutyrate + CoA (R06978, EC 2.3.1.178). Catalysed by L-2,4-diaminobutyric acid acetyltransferase: ectA (G127AT_12660).
5. N(gamma)-Acetyldiaminobutyrate <=> Ectoine. N(gamma)-Acetyldiaminobutyrate <=> H2O + Ectoine (R06979, EC 4.2.1.108). Catalysed by L-ectoine synthase: G127AT_12650.

Dissimilatory nitrate reduction, nitrate => ammonia (module M00530, complete in this genome):
1. Nitrate <=> Nitrite. Nitrite + Acceptor + H2O <=> Nitrate + Reduced acceptor (R00798, EC 1.7.99.-). Catalysed by assimilatory nitrate reductase electron transfer subunit: G127AT_14610; nitrate reductase / nitrite oxidoreductase, alpha subunit: G127AT_11095; nitrate reductase / nitrite oxidoreductase, beta subunit: narH (G127AT_11090); assimilatory nitrate reductase catalytic subunit: G127AT_14615; nitrate reductase gamma subunit: narI (G127AT_11080). Alternatively: Nitrate + Hydroquinone <=> Nitrite + Quinone + H2O (R09497, EC 1.7.5.1). Catalysed by nitrate reductase / nitrite oxidoreductase, alpha subunit: G127AT_11095; nitrate reductase / nitrite oxidoreductase, beta subunit: narH; nitrate reductase gamma subunit: narI.
2. Nitrite <=> Ammonia. Ammonia + 3 NAD+ + 2 H2O <=> Nitrite + 3 NADH + 3 H+ (R00787, EC 1.7.1.15). Catalysed by nitrite reductase (NADH) large subunit: nirB (G127AT_14635); nitrite reductase (NADH) small subunit: nirD (G127AT_14640).

Phosphate acetyltransferase-acetate kinase pathway, acetyl-CoA => acetate (module M00579, complete in this genome):
1. Acetyl-CoA <=> Acetyl phosphate. Acetyl-CoA + Orthophosphate <=> CoA + Acetyl phosphate (R00230, EC 2.3.1.8). Catalysed by phosphate acetyltransferase: pta (G127AT_11255).
2. Acetyl phosphate <=> Acetate. ATP + Acetate <=> ADP + Acetyl phosphate (R00315, EC 2.7.2.1). Catalysed by acetate kinase: G127AT_11260.

Reductive pentose phosphate cycle (Calvin cycle) (module M00165, partly present):
1. CO2 + D-Ribulose 1,5-bisphosphate <=> 3-Phospho-D-glycerate. Reaction R00024. No gene is listed for this step.
2. 3-Phospho-D-glycerate <=> 3-Phospho-D-glyceroyl phosphate. ATP + 3-Phospho-D-glycerate <=> ADP + 3-Phospho-D-glyceroyl phosphate (R01512, EC 2.7.2.3). Catalysed by phosphoglycerate kinase: G127AT_15640.
3. 3-Phospho-D-glyceroyl phosphate <=> D-Glyceraldehyde 3-phosphate. D-Glyceraldehyde 3-phosphate + Orthophosphate + NAD+ <=> 3-Phospho-D-glyceroyl phosphate + NADH + H+ (R01061, EC 1.2.1.12). Catalysed by glyceraldehyde 3-phosphate dehydrogenase (phosphorylating): G127AT_03765, gap (G127AT_05630), gap (G127AT_15635).
4. D-Glyceraldehyde 3-phosphate <=> Glycerone phosphate (R01015, EC 5.3.1.1). Catalysed by triosephosphate isomerase (TIM): G127AT_01555, G127AT_15645.
5. D-Glyceraldehyde 3-phosphate + Glycerone phosphate <=> D-Fructose 1,6-bisphosphate. D-Fructose 1,6-bisphosphate <=> Glycerone phosphate + D-Glyceraldehyde 3-phosphate (R01068, EC 4.1.2.13). Catalysed by fructose-bisphosphate aldolase, class II: fbaA (G127AT_12955).
6. D-Fructose 1,6-bisphosphate <=> D-Fructose 6-phosphate. D-Fructose 1,6-bisphosphate + H2O <=> D-Fructose 6-phosphate + Orthophosphate (R00762, EC 3.1.3.11). Catalysed by fructose-1,6-bisphosphatase II: glpX (G127AT_12960).
7. D-Fructose 6-phosphate + D-Glyceraldehyde 3-phosphate <=> D-Erythrose 4-phosphate + D-Xylulose 5-phosphate. Reaction R01067 (G127AT_15685), as in step 8 of module M00004.
8. D-Erythrose 4-phosphate + Glycerone phosphate <=> Sedoheptulose 1,7-bisphosphate. Sedoheptulose 1,7-bisphosphate <=> Glycerone phosphate + D-Erythrose 4-phosphate (R01829, EC 4.1.2.13). Catalysed by fructose-bisphosphate aldolase, class II: fbaA.
9. From the product of step 7: D-Erythrose 4-phosphate + D-Fructose 6-phosphate <=> Sedoheptulose 7-phosphate + D-Glyceraldehyde 3-phosphate. Reaction R08575 (tal), as in step 7 of module M00004.
10. From the product of step 8: Sedoheptulose 1,7-bisphosphate <=> Sedoheptulose 7-phosphate. Reaction R01845. No gene is listed for this step.
11. Sedoheptulose 7-phosphate + D-Glyceraldehyde 3-phosphate <=> D-Ribose 5-phosphate + D-Xylulose 5-phosphate. Reaction R01641 (G127AT_15685), as in step 6 of module M00004.
12. D-Ribose 5-phosphate <=> D-Ribulose 5-phosphate. Reaction R01056 (G127AT_01560, G127AT_15070), as in step 5 of module M00004.
13. From the product of step 11: D-Xylulose 5-phosphate <=> D-Ribulose 5-phosphate. Reaction R01529 (rpe), as in step 4 of module M00004.
14. D-Ribulose 5-phosphate <=> D-Ribulose 1,5-bisphosphate. Reaction R01523. No gene is listed for this step.

Phenylacetate degradation, phenylaxetate => acetyl-CoA/succinyl-CoA (module M00878, partly present):
1. Phenylacetic acid <=> Phenylacetyl-CoA. ATP + Phenylacetic acid + CoA <=> AMP + Diphosphate + Phenylacetyl-CoA (R02539, EC 6.2.1.30). Catalysed by phenylacetate-CoA ligase: paaF (G127AT_05850).
2. Phenylacetyl-CoA <=> 2-(1,2-Epoxy-1,2-dihydrophenyl)acetyl-CoA. Phenylacetyl-CoA + Oxygen + NADPH + H+ <=> 2-(1,2-Epoxy-1,2-dihydrophenyl)acetyl-CoA + H2O + NADP+ (R09838, EC 1.14.13.149). Catalysed by ring-1,2-phenylacetyl-CoA epoxidase subunit PaaA: paaA (G127AT_05840); ring-1,2-phenylacetyl-CoA epoxidase subunit PaaB: paaB (G127AT_05835); ring-1,2-phenylacetyl-CoA epoxidase subunit PaaC: paaC (G127AT_05830); ring-1,2-phenylacetyl-CoA epoxidase subunit PaaD: paaJ (G127AT_05825); ring-1,2-phenylacetyl-CoA epoxidase subunit PaaE: paaK (G127AT_05820).
3. 2-(1,2-Epoxy-1,2-dihydrophenyl)acetyl-CoA <=> 2-Oxepin-2(3H)-ylideneacetyl-CoA (R09837, EC 5.3.3.18). Catalysed by 2-(1,2-epoxy-1,2-dihydrophenyl)acetyl-CoA isomerase: G127AT_06745.
4. 2-Oxepin-2(3H)-ylideneacetyl-CoA <=> 3-Oxo-5,6-dehydrosuberyl-CoA semialdehyde. 2-Oxepin-2(3H)-ylideneacetyl-CoA + H2O <=> 3-Oxo-5,6-dehydrosuberyl-CoA semialdehyde (R09836, EC 3.3.2.12). Catalysed by oxepin-CoA hydrolase / 3-oxo-5,6-dehydrosuberyl-CoA semialdehyde dehydrogenase: paaZ (G127AT_05940).
5. 3-Oxo-5,6-dehydrosuberyl-CoA semialdehyde <=> 3-Oxo-5,6-dehydrosuberyl-CoA. 3-Oxo-5,6-dehydrosuberyl-CoA semialdehyde + NADP+ + H2O <=> 3-Oxo-5,6-dehydrosuberyl-CoA + NADPH + H+ (R09820, EC 1.2.1.91). Catalysed by oxepin-CoA hydrolase / 3-oxo-5,6-dehydrosuberyl-CoA semialdehyde dehydrogenase: paaZ.
6. 3-Oxo-5,6-dehydrosuberyl-CoA <=> 5-Carboxy-2-pentenoyl-CoA. 3-Oxo-5,6-dehydrosuberyl-CoA + CoA <=> 5-Carboxy-2-pentenoyl-CoA + Acetyl-CoA (R09839, EC 2.3.1.223). Catalysed by 2-(1,2-epoxy-1,2-dihydrophenyl)acetyl-CoA isomerase: G127AT_06745.
7. 5-Carboxy-2-pentenoyl-CoA <=> (3S)-3-Hydroxyadipyl-CoA. 5-Carboxy-2-pentenoyl-CoA + H2O <=> (3S)-3-Hydroxyadipyl-CoA (R06942, EC 4.2.1.17). Catalysed by 3-hydroxyacyl-CoA dehydrogenase / enoyl-CoA hydratase / 3-hydroxybutyryl-CoA epimerase: G127AT_10745.
8. (3S)-3-Hydroxyadipyl-CoA <=> 3-Oxoadipyl-CoA. (3S)-3-Hydroxyadipyl-CoA + NAD+ <=> 3-Oxoadipyl-CoA + NADH + H+ (R06941, EC 1.1.1.157, 1.1.1.35). Catalysed by 3-hydroxyacyl-CoA dehydrogenase: G127AT_06120; 3-hydroxybutyryl-CoA dehydrogenase: G127AT_05945; 3-hydroxyacyl-CoA dehydrogenase / enoyl-CoA hydratase / 3-hydroxybutyryl-CoA epimerase: G127AT_10745.
9. 3-Oxoadipyl-CoA <=> Succinyl-CoA. Succinyl-CoA + Acetyl-CoA <=> CoA + 3-Oxoadipyl-CoA (R00829, EC 2.3.1.16). Catalysed by acetyl-CoA acyltransferase: G127AT_03750, G127AT_15180.

Reductive citrate cycle (Arnon-Buchanan cycle) (module M00173, partly present):
1. Acetyl-CoA <=> Pyruvate. Reaction R01196 or R10866. No gene is listed for this step.
2. Pyruvate <=> Phosphoenolpyruvate. Reaction R00199 or R00206. No gene is listed for this step.
3. Phosphoenolpyruvate <=> Oxaloacetate. Reaction R00345. No gene is listed for this step.
- Alternative to steps 2-3: Pyruvate <=> Oxaloacetate. ATP + Pyruvate + HCO3- <=> ADP + Orthophosphate + Oxaloacetate (R00344, EC 6.4.1.1). Catalysed by pyruvate carboxylase: G127AT_01280.
4. Oxaloacetate <=> (S)-Malate. Reaction R00342 (G127AT_05105), as in step 8 of module M00982.
5. (S)-Malate <=> Fumarate. Reaction R01082 (G127AT_12920), as in step 7 of module M00982.
6. Fumarate <=> Succinate. Reaction R02164 (G127AT_03595, G127AT_03600, sdhC, G127AT_03590), as in step 6 of module M00982.
7. Succinate <=> Succinyl-CoA. ATP + Succinate + CoA <=> ADP + Orthophosphate + Succinyl-CoA (R00405, EC 6.2.1.5). Catalysed by succinyl-CoA synthetase alpha subunit: sucD (G127AT_11410); succinyl-CoA synthetase beta subunit: sucC (G127AT_11405).
8. Succinyl-CoA <=> 2-Oxoglutarate. Reaction R01197. No gene is listed for this step.
9. 2-Oxoglutarate <=> Isocitrate. Isocitrate + NADP+ <=> 2-Oxoglutarate + CO2 + NADPH + H+ (R00267, EC 1.1.1.42). Catalysed by isocitrate dehydrogenase: G127AT_11490.
10. Isocitrate <=> cis-Aconitate. Isocitrate <=> cis-Aconitate + H2O (R01900, EC 4.2.1.3). Catalysed by aconitate hydratase: acnA.
11. cis-Aconitate <=> Citrate. Citrate <=> cis-Aconitate + H2O (R01325, EC 4.2.1.3). Catalysed by aconitate hydratase: acnA.
12. Citrate <=> (3S)-Citryl-CoA. Reaction R01322. No gene is listed for this step.
13. (3S)-Citryl-CoA <=> Oxaloacetate + Acetyl-CoA. Reaction R00354. No gene is listed for this step.

Xylene degradation, xylene => methylbenzoate (module M00537, partly present):
1. p-Xylene <=> 4-Methylbenzyl alcohol. Reaction R05288. No gene is listed for this step.
2. 4-Methylbenzyl alcohol <=> p-Tolualdehyde. 4-Methylbenzyl alcohol + NAD+ <=> p-Tolualdehyde + NADH + H+ (R05282, EC 1.1.1.90). Catalysed by aryl-alcohol dehydrogenase: G127AT_10720.
3. p-Tolualdehyde <=> Toluate. p-Tolualdehyde + NADP+ + H2O <=> Toluate + NADPH + H+ (R05289, EC 1.2.1.28). Catalysed by benzaldehyde dehydrogenase (NAD): G127AT_09550, G127AT_14085, G127AT_14170.
4. New starting compound: o-Xylene <=> 2-Methylbenzyl alcohol. Reaction R05442. No gene is listed for this step.
5. 2-Methylbenzyl alcohol <=> 2-Methylbenzaldehyde. 2-Methylbenzyl alcohol + NAD+ <=> 2-Methylbenzaldehyde + NADH + H+ (R05348, EC 1.1.1.90). Catalysed by aryl-alcohol dehydrogenase: G127AT_10720.
6. 2-Methylbenzaldehyde <=> o-Toluate. 2-Methylbenzaldehyde + NADP+ + H2O <=> o-Toluate + NADPH + H+ (R05663, EC 1.2.1.28). Catalysed by benzaldehyde dehydrogenase (NAD): G127AT_09550, G127AT_14085, G127AT_14170.
7. New starting compound: m-Xylene <=> 3-Methylbenzyl alcohol. Reaction R05443. No gene is listed for this step.
8. 3-Methylbenzyl alcohol <=> 3-Methylbenzaldehyde. 3-Methylbenzyl alcohol + NAD+ <=> 3-Methylbenzaldehyde + NADH + H+ (R05347, EC 1.1.1.90). Catalysed by aryl-alcohol dehydrogenase: G127AT_10720.
9. 3-Methylbenzaldehyde <=> m-Methylbenzoate. 3-Methylbenzaldehyde + NADP+ + H2O <=> m-Methylbenzoate + NADPH + H+ (R05664, EC 1.2.1.28). Catalysed by benzaldehyde dehydrogenase (NAD): G127AT_09550, G127AT_14085, G127AT_14170.

Ascorbate degradation, ascorbate => D-xylulose-5P (module M00550, partly present):
1. Ascorbate <=> L-Ascorbate 6-phosphate. Protein N(pi)-phospho-L-histidine + Ascorbate <=> Protein histidine + L-Ascorbate 6-phosphate (R07671, EC 2.7.1.194). Catalysed by ascorbate PTS system EIIA or EIIAB component: G127AT_03535.
2. L-Ascorbate 6-phosphate <=> 3-Dehydro-L-gulonate 6-phosphate. Reaction R07677. No gene is listed for this step.
3. 3-Dehydro-L-gulonate 6-phosphate <=> L-Xylulose 5-phosphate. 3-Dehydro-L-gulonate 6-phosphate + H+ <=> L-Xylulose 5-phosphate + CO2 (R07125, EC 4.1.1.85). Catalysed by 3-dehydro-L-gulonate-6-phosphate decarboxylase: G127AT_06035.
4. L-Xylulose 5-phosphate <=> L-Ribulose 5-phosphate. L-Ribulose 5-phosphate <=> L-Xylulose 5-phosphate (R03244, EC 5.1.3.22). Catalysed by L-ribulose-5-phosphate 3-epimerase: G127AT_06030.
5. L-Ribulose 5-phosphate <=> D-Xylulose 5-phosphate (R05850, EC 5.1.3.4). Catalysed by L-ribulose-5-phosphate 4-epimerase: G127AT_06025, G127AT_10535.

Semi-phosphorylative Entner-Doudoroff pathway, gluconate => glycerate-3P (module M00308, partly present):
1. D-Gluconic acid <=> 2-Dehydro-3-deoxy-D-gluconate. Reaction R01538. No gene is listed for this step.
2. 2-Dehydro-3-deoxy-D-gluconate <=> 2-Dehydro-3-deoxy-6-phospho-D-gluconate. ATP + 2-Dehydro-3-deoxy-D-gluconate <=> ADP + 2-Dehydro-3-deoxy-6-phospho-D-gluconate (R01541, EC 2.7.1.45). Catalysed by 2-dehydro-3-deoxygluconokinase: G127AT_06055, G127AT_11310.
3. 2-Dehydro-3-deoxy-6-phospho-D-gluconate <=> D-Glyceraldehyde 3-phosphate + Pyruvate (R05605, EC 4.1.2.14). Catalysed by 2-dehydro-3-deoxyphosphogluconate aldolase / (4S)-4-hydroxy-2-oxoglutarate aldolase: G127AT_09035.
4. D-Glyceraldehyde 3-phosphate <=> 3-Phospho-D-glyceroyl phosphate. Reaction R01061 (G127AT_03765, gap), as in step 3 of module M00165.
5. 3-Phospho-D-glyceroyl phosphate <=> 3-Phospho-D-glycerate. Reaction R01512 (G127AT_15640), as in step 2 of module M00165.

Toluene degradation, toluene => benzoate (module M00538, partly present):
1. Toluene <=> Benzyl alcohol. Reaction R02550. No gene is listed for this step.
2. Benzyl alcohol <=> Benzaldehyde. Benzyl alcohol + NAD+ <=> Benzaldehyde + NADH + H+ (R01763, EC 1.1.1.90). Catalysed by aryl-alcohol dehydrogenase: G127AT_10720.
3. Benzaldehyde <=> Benzoate. Benzaldehyde + NAD+ + H2O <=> Benzoate + NADH + H+ (R01419, EC 1.2.1.28). Catalysed by benzaldehyde dehydrogenase (NAD): G127AT_09550, G127AT_14085, G127AT_14170.

Further reactions:
- Acetyl-CoA <=> Malonyl-CoA. ATP + Acetyl-CoA + HCO3- <=> ADP + Orthophosphate + Malonyl-CoA (R00742, EC 6.4.1.2). Catalysed by acetyl-CoA/propionyl-CoA/long-chain acyl-CoA carboxylase, biotin carboxylase, biotin carboxyl carrier protein: G127AT_03515, G127AT_13950.
- 3-Hydroxypropionyl-CoA <=> Propenoyl-CoA. 3-Hydroxypropionyl-CoA <=> Propenoyl-CoA + H2O (R03045, EC 4.2.1.17). Catalysed by 3-hydroxyacyl-CoA dehydrogenase / enoyl-CoA hydratase / 3-hydroxybutyryl-CoA epimerase: G127AT_10745.
- Propanoyl-CoA <=> (S)-Methylmalonyl-CoA. ATP + Propanoyl-CoA + HCO3- <=> ADP + Orthophosphate + (S)-Methylmalonyl-CoA (R01859, EC 6.4.1.3). Catalysed by acetyl-CoA/propionyl-CoA/long-chain acyl-CoA carboxylase, biotin carboxylase, biotin carboxyl carrier protein: G127AT_03515, G127AT_13950; propionyl-CoA/long-chain acyl-CoA carboxylase carboxyl transferase subunit: G127AT_03455.
- Crotonoyl-CoA <=> (S)-3-Hydroxybutanoyl-CoA. (S)-3-Hydroxybutanoyl-CoA <=> Crotonoyl-CoA + H2O (R03026, EC 4.2.1.17). Catalysed by 3-hydroxyacyl-CoA dehydrogenase / enoyl-CoA hydratase / 3-hydroxybutyryl-CoA epimerase: G127AT_10745.
- (S)-3-Hydroxybutanoyl-CoA <=> Acetoacetyl-CoA. (S)-3-Hydroxybutanoyl-CoA + NAD+ <=> Acetoacetyl-CoA + NADH + H+ (R01975, EC 1.1.1.35). Catalysed by 3-hydroxyacyl-CoA dehydrogenase: G127AT_06120; 3-hydroxyacyl-CoA dehydrogenase / enoyl-CoA hydratase / 3-hydroxybutyryl-CoA epimerase: G127AT_10745.
- Acetoacetyl-CoA <=> Acetyl-CoA. 2 Acetyl-CoA <=> CoA + Acetoacetyl-CoA (R00238, EC 2.3.1.16, 2.3.1.9). Catalysed by acetyl-CoA C-acetyltransferase: G127AT_02490, G127AT_07410, G127AT_10740; acetyl-CoA acyltransferase: G127AT_03750, G127AT_15180.
- Catechol <=> 2-Hydroxymuconate semialdehyde. Catechol + Oxygen <=> 2-Hydroxymuconate semialdehyde (R00816, EC 1.13.11.2). Catalysed by catechol 2,3-dioxygenase: G127AT_06330.
- 4-Hydroxy-2-oxopentanoate <=> Pyruvate + Acetaldehyde. Acetaldehyde + Pyruvate <=> 4-Hydroxy-2-oxopentanoate (R00750, EC 4.1.3.39). Catalysed by 4-hydroxy 2-oxovalerate aldolase: dmpG (G127AT_05520).
- Acetaldehyde <=> Acetyl-CoA. Acetaldehyde + CoA + NAD+ <=> Acetyl-CoA + NADH + H+ (R00228, EC 1.2.1.10). Catalysed by acetaldehyde dehydrogenase: G127AT_05525.
- 4-Methylcatechol <=> 2-Hydroxy-5-methyl-cis,cis-muconic semialdehyde. 4-Methylcatechol + Oxygen <=> 2-Hydroxy-5-methyl-cis,cis-muconic semialdehyde (R05295, EC 1.13.11.2). Catalysed by catechol 2,3-dioxygenase: G127AT_06330.
- Oxaloacetate + Acetyl-CoA <=> Citrate. Citrate + CoA <=> Acetyl-CoA + H2O + Oxaloacetate (R00351, EC 2.3.3.1). Catalysed by citrate synthase: G127AT_08780, G127AT_13365.
- Isocitrate <=> Oxalosuccinate. Isocitrate + NADP+ <=> Oxalosuccinate + NADPH + H+ (R01899, EC 1.1.1.42). Catalysed by isocitrate dehydrogenase: G127AT_11490.
- Oxalosuccinate <=> 2-Oxoglutarate. Oxalosuccinate <=> 2-Oxoglutarate + CO2 (R00268, EC 1.1.1.42). Catalysed by isocitrate dehydrogenase: G127AT_11490.
- 2-Oxoglutarate <=> L-Glutamate. L-Glutamate + NADP+ + H2O <=> 2-Oxoglutarate + Ammonia + NADPH + H+ (R00248, EC 1.4.1.13, 1.4.1.4). Catalysed by glutamate dehydrogenase (NADP+): gdhA (G127AT_07265); glutamate synthase (NADPH) large chain: gltB (G127AT_15555); glutamate synthase (NADPH) small chain: G127AT_15560.
- 5-Aminopentanoate <=> 5-Oxopentanoate. 5-Aminopentanoate + 2-Oxoglutarate <=> 5-Oxopentanoate + L-Glutamate (R02274, EC 2.6.1.48). Catalysed by 4-aminobutyrate aminotransferase / (S)-3-amino-2-methylpropionate transaminase / 5-aminovalerate transaminase: gabT (G127AT_02555), G127AT_03710.
- 5-Oxopentanoate <=> Glutarate. 5-Oxopentanoate + NAD+ + H2O <=> Glutarate + NADH + H+ (R02401, EC 1.2.1.20). Catalysed by succinate-semialdehyde dehydrogenase / glutarate-semialdehyde dehydrogenase: G127AT_10065, G127AT_10195, G127AT_13405.
- Glutaryl-CoA <=> Crotonoyl-CoA. Glutaryl-CoA + Electron-transferring flavoprotein <=> Crotonoyl-CoA + Reduced electron-transferring flavoprotein + CO2 (R02488, EC 1.3.8.6). Catalysed by glutaryl-CoA dehydrogenase: G127AT_03210, G127AT_07400, G127AT_10205.
- Glycine <=> L-Serine. 5,10-Methylenetetrahydrofolate + Glycine + H2O <=> Tetrahydrofolate + L-Serine (R00945, EC 2.1.2.1). Catalysed by glycine hydroxymethyltransferase: G127AT_11595.
- D-Glycerate <=> 2-Phospho-D-glycerate. D-Glycerate + ATP <=> 2-Phospho-D-glycerate + ADP (R08572, EC 2.7.1.165). Catalysed by glycerate 2-kinase: G127AT_12635.
- 2-Phospho-D-glycerate <=> Phosphoenolpyruvate. 2-Phospho-D-glycerate <=> Phosphoenolpyruvate + H2O (R00658, EC 4.2.1.11). Catalysed by enolase 1/2/3: eno (G127AT_12785).
- trans-Cinnamate <=> cis-3-(3-Carboxyethenyl)-3,5-cyclohexadiene-1,2-diol. trans-Cinnamate + Oxygen + NADH + H+ <=> cis-3-(3-Carboxyethenyl)-3,5-cyclohexadiene-1,2-diol + NAD+ (R06783, EC 1.14.12.19). Catalysed by 3-phenylpropionate/trans-cinnamate dioxygenase ferredoxin reductase component: G127AT_11885; 3-phenylpropionate/trans-cinnamate dioxygenase ferredoxin component: G127AT_15715.
- Acetate <=> Acetyl-CoA. ATP + Acetate + CoA <=> AMP + Diphosphate + Acetyl-CoA (R00235, EC 6.2.1.1). Catalysed by acetyl-CoA synthetase: acs (G127AT_04140).
- 10-Formyltetrahydrofolate <=> 5,10-Methenyltetrahydrofolate. 5,10-Methenyltetrahydrofolate + H2O <=> 10-Formyltetrahydrofolate + H+ (R01655, EC 3.5.4.9). Catalysed by methylenetetrahydrofolate dehydrogenase (NADP+) / methenyltetrahydrofolate cyclohydrolase: G127AT_11600.
- 5,10-Methenyltetrahydrofolate <=> 5,10-Methylenetetrahydrofolate. 5,10-Methylenetetrahydrofolate + NADP+ <=> 5,10-Methenyltetrahydrofolate + NADPH (R01220, EC 1.5.1.5). Catalysed by methylenetetrahydrofolate dehydrogenase (NADP+) / methenyltetrahydrofolate cyclohydrolase: G127AT_11600.
- 5,10-Methylenetetrahydrofolate <=> 5-Methyltetrahydrofolate. 5-Methyltetrahydrofolate + NAD+ <=> 5,10-Methylenetetrahydrofolate + NADH + H+ (R07168, EC 1.5.1.54). Catalysed by methylenetetrahydrofolate reductase (NADH): G127AT_01870.
- Coenzyme F420-0 <=> Coenzyme F420-1. Coenzyme F420-0 + GTP + L-Glutamate <=> Coenzyme F420-1 + GDP + Orthophosphate (R09399, EC 6.3.2.31). Catalysed by dehydro coenzyme F420 reductase / coenzyme F420-0:L-glutamate ligase / coenzyme F420-1:gamma-L-glutamate ligase: cofE (G127AT_06815).
- Coenzyme F420-1 <=> Coenzyme F420. Coenzyme F420-1 + GTP + L-Glutamate <=> Coenzyme F420 + GDP + Orthophosphate (R09400, EC 6.3.2.34). Catalysed by dehydro coenzyme F420 reductase / coenzyme F420-0:L-glutamate ligase / coenzyme F420-1:gamma-L-glutamate ligase: cofE.
- (2R)-O-Phospho-3-sulfolactate <=> (2R)-3-Sulfolactate. (2R)-O-Phospho-3-sulfolactate + H2O <=> (2R)-3-Sulfolactate + Orthophosphate (R05789, EC 3.1.3.71). Catalysed by 2-phosphosulfolactate phosphatase: G127AT_04720.
- (2R)-3-Sulfolactate <=> 3-Sulfopyruvate. (2R)-3-Sulfolactate + NAD+ <=> 3-Sulfopyruvate + NADH + H+ (R07136, EC 1.1.1.37). Catalysed by malate dehydrogenase: G127AT_05105.
- 2-Hydroxy-5-carboxymethylmuconate semialdehyde <=> 5-Carboxymethyl-2-hydroxymuconate. 2-Hydroxy-5-carboxymethylmuconate semialdehyde + NAD+ + H2O <=> 5-Carboxymethyl-2-hydroxymuconate + NADH + H+ (R04418, EC 1.2.1.60). Catalysed by 5-carboxymethyl-2-hydroxymuconic-semialdehyde dehydrogenase: hpaE (G127AT_04015).
- 3-Oxopropanoate <=> Acetyl-CoA. 3-Oxopropanoate + CoA + NAD+ <=> Acetyl-CoA + CO2 + NADH + H+ (R00705, EC 1.2.1.18, 1.2.1.27). Catalysed by malonate-semialdehyde dehydrogenase (acetylating) / methylmalonate-semialdehyde dehydrogenase: G127AT_07145.
- 3-Oxopropanoate <=> Acetyl-CoA. 3-Oxopropanoate + CoA + NADP+ <=> Acetyl-CoA + CO2 + NADPH + H+ (R00706, EC 1.2.1.18). Catalysed by malonate-semialdehyde dehydrogenase (acetylating) / methylmalonate-semialdehyde dehydrogenase: G127AT_07145.
- D-Fructose 6-phosphate <=> D-Fructose 1,6-bisphosphate. ATP + D-Fructose 6-phosphate <=> ADP + D-Fructose 1,6-bisphosphate (R00756, EC 2.7.1.11). Catalysed by ATP-dependent phosphofructokinase / diphosphate-dependent phosphofructokinase: G127AT_02295.
- Ectoine <=> N(alpha)-Acetyl-L-2,4-diaminobutyrate. Ectoine + H2O <=> N(alpha)-Acetyl-L-2,4-diaminobutyrate (R09800, EC 3.5.4.44). Catalysed by ectoine hydrolase: G127AT_06580.
- Acetaldehyde <=> Acetate. Acetaldehyde + NAD+ + H2O <=> Acetate + NADH + H+ (R00710, EC 1.2.1.3). Catalysed by aldehyde dehydrogenase (NAD+): G127AT_02330.
- Acetaldehyde <=> Acetate. Acetaldehyde + NADP+ + H2O <=> Acetate + NADPH + H+ (R00711, EC 1.2.1.-). Catalysed by aldehyde dehydrogenase: G127AT_02100.
- Glycolate <=> Glyoxylate. Glycolate + Oxygen <=> Glyoxylate + Hydrogen peroxide (R00475, EC 1.1.3.15). Catalysed by glycolate dehydrogenase FAD-linked subunit: G127AT_02215.
- Glycolate <=> Glyoxylate. Glycolate + Acceptor <=> Glyoxylate + Reduced acceptor (R00476, EC 1.1.99.14). Catalysed by glycolate dehydrogenase FAD-linked subunit: G127AT_02215.
